GCA_003697165.2 (dienerlab/2026_strain_course): guanine and guanosine salvage
Organism: an organism or community that the file does not name
18 reactions and 7 genes.

reaction | equation | compartment | EC | gene rule | PMID
Adenosine:phosphate alpha-D-ribosyltransferase | Phosphate + Adenosine ⇌ Adenine + Ribose 1-phosphate | cytosol | 2.4.2.1 | CP033092_2_1230 or CP033092_2_1396 or CP033092_2_3788 | -
AMP:diphosphate phospho-D-ribosyltransferase | Adenine + PRPP → PPi + H+ + AMP | cytosol | 2.4.2.7 | CP033092_2_3332 or CP033092_2_3514 or CP033092_2_3643 | -
Deoxyadenosine:orthophosphate ribosyltransferase | Phosphate + Deoxyadenosine ⇌ Adenine + deoxyribose-1-phosphate | cytosol | 2.4.2.1 | CP033092_2_1230 or CP033092_2_1396 or CP033092_2_3788 | -
Deoxyguanosine:orthophosphate ribosyltransferase | Phosphate + Deoxyguanosine ⇌ Guanine + deoxyribose-1-phosphate | cytosol | 2.4.2.2, 2.4.2.4 | CP033092_2_1230 or CP033092_2_1396 or CP033092_2_3788 or CP033092_2_3790 | -
GMP:diphosphate 5-phospho-alpha-D-ribosyltransferase | PRPP + Guanine → PPi + H+ + GMP | cytosol | 2.4.2.7 | CP033092_2_3332 or CP033092_2_3514 or CP033092_2_3643 | -
guanosine:phosphate alpha-D-ribosyltransferase | Phosphate + Guanosine ⇌ Ribose 1-phosphate + Guanine | cytosol | 2.4.2.1 | CP033092_2_1230 or CP033092_2_1396 or CP033092_2_3788 | -
inosine:phosphate alpha-D-ribosyltransferase | Phosphate + Inosine ⇌ Ribose 1-phosphate + HYXN | cytosol | 2.4.2.1 | CP033092_2_1230 or CP033092_2_1396 or CP033092_2_3788 | -
IMP:diphosphate phospho-D-ribosyltransferase | PRPP + HYXN → PPi + H+ + IMP | cytosol | 2.4.2.8 | CP033092_2_3514 or CP033092_2_3643 | -
Deoxyinosine:orthophosphate ribosyltransferase | Phosphate + Deoxyinosine ⇌ HYXN + deoxyribose-1-phosphate | cytosol | 2.4.2.2, 2.4.2.4 | CP033092_2_1230 or CP033092_2_1396 or CP033092_2_3788 or CP033092_2_3790 | -
deoxyuridine:orthophosphate 2-deoxy-D-ribosyltransferase | Phosphate + Deoxyuridine ⇌ Uracil + deoxyribose-1-phosphate | cytosol | 2.4.2.2, 2.4.2.4 | CP033092_2_1230 or CP033092_2_1396 or CP033092_2_3788 or CP033092_2_3790 | -
purine-nucleoside:phosphate ribosyltransferase | Phosphate + Nebularine ⇌ Ribose 1-phosphate + Purine | cytosol | 2.4.2.1 | CP033092_2_1230 or CP033092_2_1396 or CP033092_2_3788 | -
N-Ribosylnicotinamide:orthophosphate ribosyltransferase | Phosphate + N-Ribosylnicotinamide → H+ + Ribose 1-phosphate + Nicotinamide | cytosol | 2.4.2.1 | CP033092_2_1230 or CP033092_2_1396 or CP033092_2_3788 | -
Nicotinate D-ribonucleoside:orthophosphate ribosyltransferase | Phosphate + Nicotinate D-ribonucleoside → H+ + Ribose 1-phosphate + Niacin | cytosol | 2.4.2.1 | CP033092_2_1230 or CP033092_2_1396 or CP033092_2_3788 | -
Xanthosine:orthophosphate ribosyltransferase | Phosphate + Xanthosine → Ribose 1-phosphate + XAN | cytosol | 2.4.2.1 | CP033092_2_1230 or CP033092_2_1396 or CP033092_2_3788 | -
XMP:pyrophosphate phosphoribosyltransferase | PRPP + XAN → PPi + H+ + XMP | cytosol | 2.4.2.8 | CP033092_2_3514 or CP033092_2_3643 | -
6-thioinosine 5'-monophosphate:diphosphate phospho-D-ribosyltransferase | PRPP + Mercaptopurine ⇌ PPi + 6-Thioinosine 5'-monophosphate | cytosol | 2.4.2.8 | CP033092_2_3514 or CP033092_2_3643 | -
6-methylthiopurine 5'-monophosphate ribonucleotide:diphosphate phospho-D-ribosyltransferase | PRPP + 6-Methylmercaptopurine → PPi + 6-Methylthioinosine-5'-monophosphate | cytosol | 2.4.2.8 | CP033092_2_3514 or CP033092_2_3643 | -
6-thioguanosine monophosphate:diphosphate phospho-D-ribosyltransferase | PRPP + Thioguanine ⇌ PPi + 6-Thioguanosine monophosphate | cytosol | 2.4.2.8 | CP033092_2_3514 or CP033092_2_3643 | -